AGORA2 Acinetobacter baumannii Naval 113: Unassigned
Organism: Acinetobacter baumannii Naval 113
5 reactions and 4 genes.

1. Propanoate:CoA ligase (AMP-forming) irreversible
   ATP + H+ + Propionate → Propinol adenylate + Diphosphate  (cytosol)
   Genes: ACINNAV113_RS19120

2. Propinol Adenylate:Coa Ligase (AMP-Forming) Ec:6.2.1.17 Ec:6.2.1.1
   Propinol adenylate + CoA ⇌ AMP + H+ + Propanoyl-CoA  (cytosol)
   Genes: ACINNAV113_RS19120
   MetaNetX MNXR5630

3. ATP:(R)-Glycerate 3-Phosphotransferase Ec:2.7.1.31
   ATP + D-glycerate → 3-Phospho-D-glycerate + ADP + H+  (cytosol)
   Genes: ACINNAV113_RS21085
   MetaNetX MNXR2756

4. Isocitrate:NADP+ Oxidoreductase (Decarboxylating) Ec:1.1.1.42
   Isocitrate + NADP+ ⇌ oxalatosuccinate(3-) + H+ + NADPH  (cytosol)
   Genes: ACINNAV113_RS23155 or ACINNAV113_RS23145
   KEGG R01899; MetaNetX MNXR105340

5. Oxalosuccinate:NADP+ Oxidoreductase (Decarboxylating) Ec:1.1.1.42
   oxalatosuccinate(3-) + H+ → 2-Oxoglutarate + CO2  (cytosol)
   Genes: ACINNAV113_RS23145 or ACINNAV113_RS23155
   KEGG R00268; MetaNetX MNXR105305

Genes: ACINNAV113_RS23145, ACINNAV113_RS23155, ACINNAV113_RS19120, ACINNAV113_RS21085